Path2Models BMID000000140235: Glycolysis / Gluconeogenesis
Organism: Bdellovibrio bacteriovorus (strain ATCC 15356 / DSM 50701 / NCIB 9529 / HD100)
37 reactions and 27 genes.
The model assigns no subsystems; reactions are grouped by the KEGG pathway of their KEGG reaction, so a group may be only a fragment of its pathway. Arrows are two-way because the pipeline did not curate directions.

- D-fructofuranose 1,6-bisphosphate(4-) ⇌ D-glyceraldehyde 3-phosphate + glycerone phosphate in the intracellular. D-fructose-1,6-bisphosphate D-glyceraldehyde-3-phosphate-lyase (glycerone-phosphate-forming) (EC 4.1.2.13), encoded by BD_RS10700. KEGG R01068, R01070.
- H(+) + NADH(2-) + 3-phosphonato-D-glyceroyl phosphate(4-) ⇌ D-glyceraldehyde 3-phosphate + NAD(+) + phosphate in the intracellular. D-glyceraldehyde-3-phosphate:NAD+ oxidoreductase (phosphorylating) (EC 1.2.1.12, 1.2.1.13, 1.2.1.59), encoded by gap. KEGG R01061.
- glycerone phosphate ⇌ D-glyceraldehyde 3-phosphate in the intracellular. D-glyceraldehyde-3-phosphate aldose-ketose-isomerase (EC 5.3.1.1), encoded by tpiA. KEGG R01015.
- H(+) + 3-phosphonato-D-glyceroyl phosphate(4-) + NADPH ⇌ NADP(+) + D-glyceraldehyde 3-phosphate + phosphate in the intracellular. D-glyceraldehyde-3-phosphate:NADP+ oxidoreductase (phosphorylating) (EC 1.2.1.13, 1.2.1.59), encoded by gap. KEGG R01063.
- H2O + NADP(+) + acetaldehyde ⇌ 2 H(+) + acetate + NADPH in the intracellular. Acetaldehyde:NADP+ oxidoreductase (EC 1.2.1.3, 1.2.1.4, 1.2.1.5), encoded by BD_RS10365. KEGG R00711.
- H2O + acetaldehyde + NAD(+) ⇌ 2 H(+) + NADH(2-) + acetate in the intracellular. Acetaldehyde:NAD+ oxidoreductase (EC 1.17.1.4, 1.2.1.18, 1.2.1.19, 1.2.1.21, 1.2.1.22, 1.2.1.24, 1.2.1.28, 1.2.1.3, 1.2.1.31, 1.2.1.32, 1.2.1.36, 1.2.1.39, 1.2.1.41, 1.2.1.46, 1.2.1.47, 1.2.1.48, 1.2.1.5, 1.2.1.69, 1.2.1.8, 1.5.1.12), encoded by BD_RS10365. KEGG R00710.
- diphosphate(3-) + AMP + acetyl-CoA(4-) ⇌ CoA + acetate + ATP in the intracellular. Acetate:CoA ligase (AMP-forming) (EC 6.2.1.1), encoded by BD_RS02315 or acs. KEGG R00235.
- CoA + acetate + ATP ⇌ acetyl-CoA(4-) + ADP + phosphate in the intracellular. Acetate:CoA ligase (ADP-forming) (EC 6.2.1.13), encoded by BD_RS02315 or acs. KEGG R00229.
- dihydrolipoylprotein + acetyl-CoA(4-) ⇌ CoA + [Dihydrolipoyllysine-residue acetyltransferase] S-acetyldihydrolipoyllysine in the intracellular. acetyl-CoA:enzyme N6-(dihydrolipoyl)lysine S-acetyltransferase (EC 2.3.1.12), encoded by BD_RS03565 or BD_RS01815 or lpdA or lpdA. KEGG R02569.
- H(+) + [Dihydrolipoyllysine-residue acetyltransferase] S-acetyldihydrolipoyllysine + Thiamine diphosphate ⇌ 2-Hydroxyethyl-ThPP + Enzyme N6-(lipoyl)lysine in the intracellular. R03270 (EC 1.2.4.1), encoded by BD_RS01815 or lpdA or BD_RS03565 or lpdA. KEGG R03270.
- H(+) + H(+) + pyruvate + Thiamine diphosphate ⇌ CO(2) + 2-Hydroxyethyl-ThPP in the intracellular. pyruvate:thiamin diphosphate acetaldehydetransferase (decarboxylating) (EC 1.2.4.1, 2.2.1.6, 4.1.1.1), encoded by BD_RS01815 or lpdA or BD_RS03565 or lpdA. KEGG R00014.
- H(+) + CO(2) + reduced ferredoxin + acetyl-CoA(4-) ⇌ CoA + oxidized ferredoxin + pyruvate in the intracellular. pyruvate:ferredoxin 2-oxidoreductase (CoA-acetylating) (EC 1.2.7.-, 1.2.7.1), encoded by BD_RS01815 or lpdA or BD_RS03565 or lpdA. KEGG R01196.
- pyruvate + ATP ⇌ H(+) + ADP + phosphoenolpyruvate in the intracellular. ATP:pyruvate 2-O-phosphotransferase (EC 2.7.1.40), encoded by pyk or ndk or BD_RS14445. KEGG R00200.
- H2O + phosphoenolpyruvate ⇌ 2-phospho-D-glycerate in the intracellular. 2-phospho-D-glycerate hydro-lyase (phosphoenolpyruvate-forming) (EC 4.2.1.11), encoded by eno. KEGG R00658.
- 3-phospho-D-glycerate ⇌ 2-phospho-D-glycerate in the intracellular. 2-Phospho-D-glycerate 2,3-phosphomutase (EC 5.4.2.1, 5.4.2.4), encoded by BD_RS18325 or gpmA. KEGG R01518.
- CO(2) + ADP + phosphoenolpyruvate ⇌ ATP + oxaloacetate in the intracellular. ATP:oxaloacetate carboxy-lyase (transphosphorylating;phosphoenolpyruvate-forming) (EC 4.1.1.49), encoded by BD_RS02775. KEGG R00341.
- H(+) + oxaloacetate + GTP ⇌ CO(2) + GDP(2-) + phosphoenolpyruvate in the intracellular. GTP:oxaloacetate carboxy-lyase (adding GTP;phosphoenolpyruvate-forming) (EC 4.1.1.32), encoded by BD_RS02775. KEGG R00431.
- H(+) + CO(2) + phosphoenolpyruvate + IDP ⇌ ITP(3-) + oxaloacetate in the intracellular. ITP:oxaloacetate carboxy-lyase (adding ITP; phosphoenolpyruvate-forming) (EC 4.1.1.32, 4.1.1.49), encoded by BD_RS02775. KEGG R00726.
- H(+) + NADH(2-) + Enzyme N6-(lipoyl)lysine ⇌ dihydrolipoylprotein + NAD(+) in the intracellular. enzyme N6-(dihydrolipoyl)lysine:NAD+ oxidoreductase (EC 1.8.1.4), encoded by lpdA or lpdA or BD_RS12490 or odhB or BD_RS04475 or BD_RS04480 or BD_RS01815 or BD_RS03565. KEGG R07618.
- H(+) + NADH(2-) + acetaldehyde ⇌ ethanol + NAD(+) in the intracellular. ethanol:NAD+ oxidoreductase (EC 1.1.1.1, 1.1.1.6, 1.1.1.71, 1.1.1.78), encoded by BD_RS04140 or BD_RS12870. KEGG R00754.
- H(+) + NADPH + acetaldehyde ⇌ ethanol + NADP(+) in the intracellular. Ethanol:NADP+ oxidoreductase (EC 1.1.1.1, 1.1.1.184, 1.1.1.191, 1.1.1.2, 1.1.1.21, 1.1.1.215, 1.1.1.263, 1.1.1.265, 1.1.1.283, 1.1.1.71, 1.1.1.72, 1.1.1.79, 1.1.1.91), encoded by BD_RS04140 or BD_RS12870. KEGG R00746.
- 2 H(+) + 2 ferrocytochrome c + acetaldehyde ⇌ 2 ferricytochrome c + ethanol in the intracellular. ethanol:cytochrome c oxidoreductase (EC 1.1.2.8), encoded by BD_RS04140 or BD_RS12870. KEGG R05198.
- 2 H(+) + 2 a reduced cytochrome cL + acetaldehyde ⇌ ethanol + 2 Cytochrome cL in the intracellular. ethanol:cytochrome c oxidoreductase (EC 1.1.2.7), encoded by BD_RS04140 or BD_RS12870. KEGG R09127.
- H(+) + D-fructofuranose 1,6-bisphosphate(4-) + ADP ⇌ ATP + beta-D-fructofuranose 6-phosphate(2-) in the intracellular. ATP:D-fructose-6-phosphate 1-phosphotransferase (EC 2.7.1.11), encoded by pfkA or glpX. KEGG R00756, R04779.
- H2O + D-fructofuranose 1,6-bisphosphate(4-) ⇌ beta-D-fructofuranose 6-phosphate(2-) + phosphate in the intracellular. D-Fructose-1,6-bisphosphate 1-phosphohydrolase (EC 3.1.3.11), encoded by glpX or pfkA. KEGG R00762, R04780.
- beta-D-fructofuranose 6-phosphate(2-) ⇌ alpha-D-glucose 6-phosphate(2-) in the intracellular. alpha-D-Glucose 6-phosphate ketol-isomerase (EC 5.3.1.9), encoded by BD_RS03400. KEGG R02740.
- alpha-D-glucose 6-phosphate(2-) ⇌ beta-D-glucose 6-phosphate(2-) in the intracellular. alpha-D-Glucose 6-phosphate ketol-isomerase (EC 5.1.3.15, 5.3.1.9), encoded by BD_RS03400. KEGG R02739.
- beta-D-fructofuranose 6-phosphate(2-) ⇌ beta-D-glucose 6-phosphate(2-) in the intracellular. D-glucose-6-phosphate aldose-ketose-isomerase (EC 5.3.1.9), encoded by BD_RS03400. KEGG R00771, R03321.
- H(+) + beta-D-glucose 6-phosphate(2-) + ADP ⇌ beta-D-glucose + ATP in the intracellular. ATP:beta-D-glucose 6-phosphotransferase (EC 2.7.1.1, 2.7.1.2), encoded by BD_RS05570. KEGG R01600.
- beta-D-glucose + an oligophosphate ⇌ an oligophosphate + beta-D-glucose 6-phosphate(2-) in the intracellular. Polyphosphate:D-glucose 6-phosphotransferase (EC 2.7.1.63), encoded by BD_RS05570. KEGG R02187.
- an oligophosphate + alpha-D-glucose ⇌ an oligophosphate + alpha-D-glucose 6-phosphate(2-) in the intracellular. Polyphosphate:D-glucose 6-phosphotransferase (EC 2.7.1.63), encoded by BD_RS05570. KEGG R02189.
- H(+) + alpha-D-glucose 6-phosphate(2-) + ADP ⇌ ATP + alpha-D-glucose in the intracellular. ATP:alpha-D-glucose 6-phosphotransferase (EC 2.7.1.1, 2.7.1.2), encoded by BD_RS05570. KEGG R01786.
- H2O + alpha-D-glucose 6-phosphate(2-) ⇌ phosphate + alpha-D-glucose in the intracellular. alpha-D-Glucose 6-phosphate phosphohydrolase (EC 3.1.3.9), encoded by BD_RS05570. KEGG R01788.
- H(+) + AMP + alpha-D-glucose 6-phosphate(2-) ⇌ ADP + alpha-D-glucose in the intracellular. ADP:D-glucose 6-phosphotransferase (EC 2.7.1.147), encoded by BD_RS05570. KEGG R09085.
- H(+) + AMP + beta-D-glucose 6-phosphate(2-) ⇌ beta-D-glucose + ADP in the intracellular. ADP:D-glucose 6-phosphotransferase (EC 2.7.1.147), encoded by BD_RS05570. KEGG R09086.
- H(+) + AMP + D-fructofuranose 1,6-bisphosphate(4-) ⇌ ADP + beta-D-fructofuranose 6-phosphate(2-) in the intracellular. ADP:D-fructose-6-phosphate 1-phosphotransferase (EC 2.7.1.146), encoded by glpX or pfkA. KEGG R05805, R09084.
- 3-phosphonato-D-glyceroyl phosphate(4-) + ADP ⇌ 3-phospho-D-glycerate + ATP in the intracellular. ATP:3-phospho-D-glycerate 1-phosphotransferase (EC 2.7.2.3), encoded by BD_RS04830. KEGG R01512.